Biosynthesis of unsaturated fatty acids in an organism or community that the file does not name
Subsystem of flattened_model_test (manuelgloeckler/ncmw), a genome-scale metabolic model of an organism or community that the file does not name. It holds 10 reactions and 1 gene.

reaction | equation | compartment | EC | gene rule | PMID
iBif452_fbc2__R_FACOAE100: fatty-acid-CoA thioesterase (decanoate) | H2O_H2O + Decanoyl-CoA (n-C10:0CoA)_C31H54N7O17P3S -> H+ + Coenzyme A_C21H36N7O16P3S + Decanoate (n-C10:0)_C10H20O2 | cytosol | - | BIFADO_00673 | -
iBif452_fbc2__R_FACOAE120: fatty-acid-CoA thioesterase (dodecanoate) | H2O_H2O + Dodecanoyl-CoA (n-C12:0CoA)_C33H58N7O17P3S -> H+ + Coenzyme A_C21H36N7O16P3S + Dodecanoate (n-C12:0)_C12H24O2 | cytosol | - | BIFADO_00673 | -
iBif452_fbc2__R_FACOAE140: fatty-acid-CoA thioesterase (tetradecanoate) | H2O_H2O + Tetradecanoyl-CoA (n-C14:0CoA)_C35H62N7O17P3S -> H+ + Coenzyme A_C21H36N7O16P3S + tetradecanoate (n-C14:0)_C14H28O2 | cytosol | - | BIFADO_00673 | -
iBif452_fbc2__R_FACOAE141: fatty-acid-CoA thioesterase (tetradecenoate) | H2O_H2O + Tetradecenoyl-CoA (n-C14:1CoA)_C35H56N7O17P3S -> H+ + Coenzyme A_C21H36N7O16P3S + tetradecenoate (n-C14:1)_C14H25O2 | cytosol | - | BIFADO_00673 | -
iBif452_fbc2__R_FACOAE160: fatty-acid-CoA thioesterase (hexadecanoate) | H2O_H2O + Palmitoyl-CoA (n-C16:0CoA)_C37H66N7O17P3S -> H+ + Coenzyme A_C21H36N7O16P3S + Hexadecanoate (n-C16:0)_C16H32O2 | cytosol | - | BIFADO_00673 | -
iBif452_fbc2__R_FACOAE161: fatty-acid-CoA thioesterase (hexadecenoate) | H2O_H2O + Hexadecenoyl-CoA (n-C16:1CoA)_C37H60N7O17P3S -> H+ + Coenzyme A_C21H36N7O16P3S + Hexadecenoate (n-C16:1)_C16H29O2 | cytosol | - | BIFADO_00673 | -
iBif452_fbc2__R_FACOAE180: fatty-acid-CoA thioesterase (octadecanoate) | H2O_H2O + Stearoyl-CoA (n-C18:0CoA)_C39H70N7O17P3S -> H+ + Coenzyme A_C21H36N7O16P3S + octadecanoate (n-C18:0)_C18H36O2 | cytosol | - | BIFADO_00673 | -
iBif452_fbc2__R_FACOAE181: fatty-acid-CoA thioesterase (octadecenoate) | H2O_H2O + Octadecenoyl-CoA (n-C18:1CoA)_C39H64N7O17P3S -> H+ + Coenzyme A_C21H36N7O16P3S + octadecenoate (n-C18:1)_C18H33O2 | cytosol | - | BIFADO_00673 | -
iBif452_fbc2__R_FACOAE60: fatty-acid-CoA thioesterase (hexanoate) | H2O_H2O + Hexanoyl-CoA (n-C6:0CoA)_C27H46N7O17P3S -> H+ + Coenzyme A_C21H36N7O16P3S + Hexanoate (n-C6:0)_C6H12O2 | cytosol | - | BIFADO_00673 | -
iBif452_fbc2__R_FACOAE80: fatty-acid-CoA thioesterase (octanoate) | H2O_H2O + Octanoyl-CoA (n-C8:0CoA)_C29H50N7O17P3S -> H+ + Coenzyme A_C21H36N7O16P3S + octanoate (n-C8:0)_C8H16O2 | cytosol | - | BIFADO_00673 | -